One subsystem of MegaModel for ASV00001;seqs=10697401;samples=1978 from 2 members (ModelSEED/MicrobiomeNotebooks), a genome-scale metabolic model of an organism or community that the file does not name: 5 reactions and 9 genes.
The model file names no subsystems; reactions are grouped by the subsystem or pathway that their identifiers have in BiGG, VMH, KEGG or MetaCyc, so a group may be only a fragment of its pathway.

reaction | equation | compartment | EC | gene rule | PMID
O-acetylhomoserine (thiol)-lyase | O-Acetyl-L-homoserine + Hydrogen sulfide -> L-homocysteine + Acetate + H+ | cytosol | 2.5.1.49 | ADH70_RS18380 or ADH70_RS09915 | -
homoserine O-succinyltransferase | Succinyl-CoA + L-homoserine -> O-Succinyl-L-homoserine + CoA | cytosol | 2.3.1.46 | ADH70_RS01290 or ADH70_RS09645 | -
O-succinylhomoserine lyase (H2S), irreversible | Hydrogen sulfide + O-Succinyl-L-homoserine -> H+ + L-homocysteine + Succinate | cytosol | 4.2.99.9 | ADH70_RS18380 or ADH70_RS09915 | -
Methionine Adenosyltransferase | ATP + H2O + L-methionine -> S-Adenosyl-L-methionine + phosphate + Diphosphate | cytosol | 2.5.1.6 | ADH70_RS07980 or ADH70_RS05710 or ADH70_RS19070 or ADH70_RS20940 | -
S-ribosylhomocysteine cleavage enzyme | S-Ribosyl-L-homocysteine -> 4,5-dihydroxy-2,3-pentanedione + L-homocysteine | cytosol | 4.4.1.21 | ADH70_RS10885 | -

Genes: ADH70_RS18380, ADH70_RS09915, ADH70_RS01290, ADH70_RS09645, ADH70_RS07980, ADH70_RS05710, ADH70_RS19070, ADH70_RS20940, ADH70_RS10885

Subsystem: Methionine Metabolism